Metabolic pathways - Atlantibacter hermannii (part 5 of 9)
KEGG pathway ahn01100
Organism: Atlantibacter hermannii (Prokaryotes > Bacteria > Enterobacteria > Atlantibacter)
Projected from a reference pathway through KEGG orthologs, so not all of it need apply to this organism.

Proline biosynthesis, glutamate => proline (module M00015, complete in this genome):
1) L-Glutamate <=> L-Glutamyl 5-phosphate. ATP + L-Glutamate <=> ADP + L-Glutamyl 5-phosphate (R00239, EC 2.7.2.11). Catalysed by glutamate 5-kinase: proB (NCTC12129_01044).
2) L-Glutamyl 5-phosphate <=> L-Glutamate 5-semialdehyde. L-Glutamate 5-semialdehyde + Orthophosphate + NADP+ <=> L-Glutamyl 5-phosphate + NADPH + H+ (R03313, EC 1.2.1.41). Catalysed by glutamate-5-semialdehyde dehydrogenase: proA_1 (NCTC12129_01045).
3) L-Glutamate 5-semialdehyde <=> (S)-1-Pyrroline-5-carboxylate. L-Glutamate 5-semialdehyde <=> (S)-1-Pyrroline-5-carboxylate + H2O (R03314). Non-enzymatic.
4) (S)-1-Pyrroline-5-carboxylate <=> L-Proline. L-Proline + NADP+ <=> (S)-1-Pyrroline-5-carboxylate + NADPH + H+ (R01251, EC 1.5.1.2). Catalysed by pyrroline-5-carboxylate reductase: proC_2 (NCTC12129_01170).

UDP-Glc biosynthesis, Glc => UDP-Glc (module M00549, complete in this genome):
1) alpha-D-Glucose <=> alpha-D-Glucose 6-phosphate. Reaction R01786 (glk), as in step 1 of module M00001.
2) alpha-D-Glucose 6-phosphate <=> D-Glucose 1-phosphate. D-Glucose 1-phosphate <=> alpha-D-Glucose 6-phosphate (R00959, EC 5.4.2.2). Catalysed by phosphoglucomutase: pgm (NCTC12129_03515).
3) D-Glucose 1-phosphate <=> UDP-glucose. UTP + D-Glucose 1-phosphate <=> Diphosphate + UDP-glucose (R00289, EC 2.7.7.9). Catalysed by UTP--glucose-1-phosphate uridylyltransferase: galU (NCTC12129_02957), galF (NCTC12129_03356).

Phosphatidylethanolamine (PE) biosynthesis, PA => PS => PE (module M00093, complete in this genome):
1) Phosphatidate <=> CDP-diacylglycerol. CTP + Phosphatidate <=> Diphosphate + CDP-diacylglycerol (R01799, EC 2.7.7.41). Catalysed by phosphatidate cytidylyltransferase: cdsA (NCTC12129_00970), ynbB (NCTC12129_03154).
2) CDP-diacylglycerol <=> Phosphatidylserine. CDP-diacylglycerol + L-Serine <=> CMP + Phosphatidylserine (R01800, EC 2.7.8.8). Catalysed by CDP-diacylglycerol---serine O-phosphatidyltransferase: pssA (NCTC12129_03823).
3) Phosphatidylserine <=> Phosphatidylethanolamine. Phosphatidylserine <=> Phosphatidylethanolamine + CO2 (R02055, EC 4.1.1.65). Catalysed by phosphatidylserine decarboxylase: psd (NCTC12129_04465).

Arginine biosynthesis, ornithine => arginine (module M00844, complete in this genome):
1) Carbamoyl phosphate + L-Ornithine <=> L-Citrulline. Carbamoyl phosphate + L-Ornithine <=> Orthophosphate + L-Citrulline (R01398, EC 2.1.3.3). Catalysed by ornithine carbamoyltransferase: argF (NCTC12129_00585).
2) L-Citrulline + L-Aspartate <=> N-(L-Arginino)succinate. ATP + L-Citrulline + L-Aspartate <=> AMP + Diphosphate + N-(L-Arginino)succinate (R01954, EC 6.3.4.5). Catalysed by argininosuccinate synthase: argG (NCTC12129_04809).
3) N-(L-Arginino)succinate <=> L-Arginine + Fumarate. N-(L-Arginino)succinate <=> Fumarate + L-Arginine (R01086, EC 4.3.2.1). Catalysed by argininosuccinate lyase: argH (NCTC12129_04808).

GDP-Man biosynthesis, Fru-6P => GDP-Man (module M01000, complete in this genome):
1) D-Fructose 6-phosphate <=> D-Mannose 6-phosphate. D-Mannose 6-phosphate <=> D-Fructose 6-phosphate (R00772, EC 5.3.1.8). Catalysed by mannose-6-phosphate isomerase: manA (NCTC12129_02414).
2) D-Mannose 6-phosphate <=> D-Mannose 1-phosphate (R01818, EC 5.4.2.8). Catalysed by phosphomannomutase: cpsG (NCTC12129_03354).
3) D-Mannose 1-phosphate <=> GDP-mannose. GTP + D-Mannose 1-phosphate <=> Diphosphate + GDP-mannose (R00885, EC 2.7.7.13). Catalysed by mannose-1-phosphate guanylyltransferase: manC_1 (NCTC12129_03355), manC_2 (NCTC12129_03363).

GDP-6-deoxy-Tal biosynthesis, GDP-Man => GDP-6-deoxy-Tal (module M01019, complete in this genome):
1) GDP-mannose <=> GDP-4-dehydro-6-deoxy-D-mannose. GDP-mannose <=> GDP-4-dehydro-6-deoxy-D-mannose + H2O (R00888, EC 4.2.1.47). Catalysed by GDPmannose 4,6-dehydratase: gmd_2 (NCTC12129_03346), gmd_3 (NCTC12129_03367).
2) GDP-4-dehydro-6-deoxy-D-mannose <=> GDP-6-deoxy-D-talose. GDP-6-deoxy-D-talose + NAD+ <=> GDP-4-dehydro-6-deoxy-D-mannose + NADH + H+ (R03396, EC 1.1.1.135). Catalysed by GDP-6-deoxy-D-talose 4-dehydrogenase: gmd_1 (NCTC12129_03345). Alternatively: GDP-6-deoxy-D-talose + NADP+ <=> GDP-4-dehydro-6-deoxy-D-mannose + NADPH + H+ (R03398, EC 1.1.1.135). Catalysed by GDP-6-deoxy-D-talose 4-dehydrogenase: gmd_1.

Cysteine biosynthesis, serine => cysteine (module M00021, complete in this genome):
1) L-Serine <=> O-Acetyl-L-serine. L-Serine + Acetyl-CoA <=> O-Acetyl-L-serine + CoA (R00586, EC 2.3.1.30). Catalysed by serine O-acetyltransferase: cysE_2 (NCTC12129_04864).
2) O-Acetyl-L-serine + Hydrogen sulfide <=> L-Cysteine. O-Acetyl-L-serine + Hydrogen sulfide <=> L-Cysteine + Acetate (R00897, EC 2.5.1.47). Catalysed by cysteine synthase: cysM_1 (NCTC12129_01256), cysK (NCTC12129_01408).

Glutathione biosynthesis, glutamate => glutathione (module M00118, complete in this genome):
1) L-Glutamate <=> gamma-L-Glutamyl-L-cysteine. ATP + L-Glutamate + L-Cysteine <=> ADP + Orthophosphate + gamma-L-Glutamyl-L-cysteine (R00894, EC 6.3.2.2). Catalysed by glutamate---cysteine ligase: gshA_2 (NCTC12129_03926); glutamate---cysteine ligase / carboxylate-amine ligase: ybdK (NCTC12129_03620).
2) gamma-L-Glutamyl-L-cysteine <=> Glutathione. ATP + gamma-L-Glutamyl-L-cysteine + Glycine <=> ADP + Orthophosphate + Glutathione (R00497, EC 6.3.2.3). Catalysed by glutathione synthase: gshB_1 (NCTC12129_04140).

Phosphate acetyltransferase-acetate kinase pathway, acetyl-CoA => acetate (module M00579, complete in this genome):
1) Acetyl-CoA <=> Acetyl phosphate. Acetyl-CoA + Orthophosphate <=> CoA + Acetyl phosphate (R00230, EC 2.3.1.8). Catalysed by phosphate acetyltransferase: pta_1 (NCTC12129_01514); putative phosphotransacetylase: pduL (NCTC12129_00731).
2) Acetyl phosphate <=> Acetate. ATP + Acetate <=> ADP + Acetyl phosphate (R00315, EC 2.7.2.1). Catalysed by acetate kinase: ackA (NCTC12129_01516).

Glycogen degradation, glycogen => glucose-6P (module M00855, complete in this genome):
1) Starch <=> D-Glucose 1-phosphate. Starch + Orthophosphate <=> Amylose + D-Glucose 1-phosphate (R02111, EC 2.4.1.1). Catalysed by glycogen phosphorylase: glgP (NCTC12129_00354), malP_3 (NCTC12129_00362); 4-alpha-glucanotransferase: malQ_1 (NCTC12129_00363); glycogen debranching enzyme: glgX_1 (NCTC12129_00351).
2) D-Glucose 1-phosphate <=> D-Glucose 6-phosphate (R08639, EC 5.4.2.2). Catalysed by phosphoglucomutase: pgm.

Proline degradation, proline => glutamate (module M00970, complete in this genome):
1) L-Proline <=> (S)-1-Pyrroline-5-carboxylate. L-Proline + Quinone <=> (S)-1-Pyrroline-5-carboxylate + Hydroquinone (R01253, EC 1.5.5.2). Catalysed by RHH-type transcriptional regulator, proline utilization regulon repressor / proline dehydrogenase / delta 1-pyrroline-5-carboxylate dehydrogenase: putA (NCTC12129_01915).
2) (S)-1-Pyrroline-5-carboxylate <=> L-Glutamate 5-semialdehyde. L-Glutamate 5-semialdehyde <=> (S)-1-Pyrroline-5-carboxylate + H2O (R03314). Non-enzymatic.
3) L-Glutamate 5-semialdehyde <=> L-Glutamate. L-Glutamate 5-semialdehyde + NADP+ + H2O <=> L-Glutamate + NADPH + H+ (R13148, EC 1.2.1.88). Catalysed by RHH-type transcriptional regulator, proline utilization regulon repressor / proline dehydrogenase / delta 1-pyrroline-5-carboxylate dehydrogenase: putA.

UDP-ManNAcA biosynthesis, UDP-GlcNAc => UDP-ManNAcA (module M01014, complete in this genome):
1) UDP-N-acetyl-alpha-D-glucosamine <=> UDP-N-acetyl-D-mannosamine (R00420, EC 5.1.3.14). Catalysed by UDP-N-acetylglucosamine 2-epimerase (non-hydrolysing): rffE (NCTC12129_04768).
2) UDP-N-acetyl-D-mannosamine <=> UDP-N-acetyl-D-mannosaminouronate. UDP-N-acetyl-D-mannosamine + 2 NAD+ + H2O <=> UDP-N-acetyl-D-mannosaminouronate + 2 NADH + 2 H+ (R03317, EC 1.1.1.336). Catalysed by UDP-N-acetyl-D-mannosaminuronic acid dehydrogenase: rffD (NCTC12129_04767).

Reductive pentose phosphate cycle (Calvin cycle) (module M00165, partly present):
1) CO2 + D-Ribulose 1,5-bisphosphate <=> 3-Phospho-D-glycerate. Reaction R00024. No gene is listed for this step.
2) 3-Phospho-D-glycerate <=> 3-Phospho-D-glyceroyl phosphate. Reaction R01512 (pgk), as in step 7 of module M00001.
3) 3-Phospho-D-glyceroyl phosphate <=> D-Glyceraldehyde 3-phosphate. Reaction R01061 (gapA_1), as in step 6 of module M00001.
4) D-Glyceraldehyde 3-phosphate <=> Glycerone phosphate. Reaction R01015 (tpiA_1, tpiA_2), as in step 5 of module M00001.
5) D-Glyceraldehyde 3-phosphate + Glycerone phosphate <=> D-Fructose 1,6-bisphosphate. Reaction R01068 (fba_1, fbaA, fbaB), as in step 4 of module M00001.
6) D-Fructose 1,6-bisphosphate <=> D-Fructose 6-phosphate. Reaction R00762 (yggF, glpX, fbp), as in step 8 of module M00003.
7) D-Fructose 6-phosphate + D-Glyceraldehyde 3-phosphate <=> D-Erythrose 4-phosphate + D-Xylulose 5-phosphate. Reaction R01067 (tktB_1, dxs_3, tktB_4, tktA), as in step 8 of module M00004.
8) D-Erythrose 4-phosphate + Glycerone phosphate <=> Sedoheptulose 1,7-bisphosphate. Sedoheptulose 1,7-bisphosphate <=> Glycerone phosphate + D-Erythrose 4-phosphate (R01829, EC 4.1.2.13). Catalysed by fructose-bisphosphate aldolase, class II: fba_1, fbaA; fructose-bisphosphate aldolase, class I: fbaB.
9) From the product of step 7: D-Erythrose 4-phosphate + D-Fructose 6-phosphate <=> Sedoheptulose 7-phosphate + D-Glyceraldehyde 3-phosphate. Reaction R08575 (talA_2, talA_3, tal2_1), as in step 7 of module M00004.
10) From the product of step 8: Sedoheptulose 1,7-bisphosphate <=> Sedoheptulose 7-phosphate. Reaction R01845. No gene is listed for this step.
11) Sedoheptulose 7-phosphate + D-Glyceraldehyde 3-phosphate <=> D-Ribose 5-phosphate + D-Xylulose 5-phosphate. Reaction R01641 (tktB_1, dxs_3, tktB_4, tktA), as in step 6 of module M00004.
12) D-Ribose 5-phosphate <=> D-Ribulose 5-phosphate. Reaction R01056 (rpiA, rpiB), as in step 5 of module M00004.
13) From the product of step 11: D-Xylulose 5-phosphate <=> D-Ribulose 5-phosphate. Reaction R01529 (rpe), as in step 4 of module M00004.
14) D-Ribulose 5-phosphate <=> D-Ribulose 1,5-bisphosphate. ATP + D-Ribulose 5-phosphate <=> ADP + D-Ribulose 1,5-bisphosphate (R01523, EC 2.7.1.19). Catalysed by phosphoribulokinase: cfxP (NCTC12129_00420).

Reductive citrate cycle (Arnon-Buchanan cycle) (module M00173, partly present):
1) Acetyl-CoA <=> Pyruvate. Reaction R01196 (porA), as in the alternative to steps 1-3 of module M00307. Alternatively: Reaction R10866 (porA), as in the alternative to steps 1-3 of module M00307.
2) Pyruvate <=> Phosphoenolpyruvate. ATP + Pyruvate + H2O <=> AMP + Phosphoenolpyruvate + Orthophosphate (R00199, EC 2.7.9.2). Catalysed by pyruvate, water dikinase: ppsA (NCTC12129_02310).
3) Phosphoenolpyruvate <=> Oxaloacetate. Orthophosphate + Oxaloacetate <=> H2O + Phosphoenolpyruvate + CO2 (R00345, EC 4.1.1.31). Catalysed by phosphoenolpyruvate carboxylase: ppc_2 (NCTC12129_04815).
4) Oxaloacetate <=> (S)-Malate. Reaction R00342 (mdh_1), as in step 10 of module M00009.
5) (S)-Malate <=> Fumarate. Reaction R01082 (ydhZ, fumA, fumC, yggD), as in step 9 of module M00009.
6) Fumarate <=> Succinate. Reaction R02164 (sdhA, sdhB, sdhC, sdhD, frdA, frdB, frdC, frdD), as in step 8 of module M00009.
7) Succinate <=> Succinyl-CoA. Reaction R00405 (sucD, sucC), as in step 7 of module M00009.
8) Succinyl-CoA <=> 2-Oxoglutarate. Reaction R01197. No gene is listed for this step.
9) 2-Oxoglutarate <=> Isocitrate. Reaction R00267 (icdA), as in step 3 of module M00009.
10) Isocitrate <=> cis-Aconitate. Reaction R01900 (acnA_3, acnB, acnA_2), as in step 2 of module M00009.
11) cis-Aconitate <=> Citrate. Reaction R01325 (acnA_3, acnB, acnA_2), as in step 2 of module M00009.
12) Citrate <=> (3S)-Citryl-CoA. Reaction R01322. No gene is listed for this step.
13) (3S)-Citryl-CoA <=> Oxaloacetate + Acetyl-CoA. Reaction R00354. No gene is listed for this step.

KDO2-lipid A biosynthesis, Raetz pathway, LpxL-LpxM type (module M00060, partly present):
1) UDP-N-acetyl-alpha-D-glucosamine <=> UDP-3-O-(3-hydroxytetradecanoyl)-N-acetylglucosamine. (3R)-3-Hydroxytetradecanoyl-[acyl-carrier protein] + UDP-N-acetyl-alpha-D-glucosamine <=> Acyl-carrier protein + UDP-3-O-(3-hydroxytetradecanoyl)-N-acetylglucosamine (R04567, EC 2.3.1.129). Catalysed by UDP-N-acetylglucosamine acyltransferase: lpxA (NCTC12129_00977).
2) UDP-3-O-(3-hydroxytetradecanoyl)-N-acetylglucosamine <=> UDP-3-O-(3-hydroxytetradecanoyl)-D-glucosamine. UDP-3-O-(3-hydroxytetradecanoyl)-N-acetylglucosamine + H2O <=> UDP-3-O-(3-hydroxytetradecanoyl)-D-glucosamine + Acetate (R04587, EC 3.5.1.108). Catalysed by UDP-3-O-[3-hydroxymyristoyl] N-acetylglucosamine deacetylase: lpxC (NCTC12129_04154).
3) UDP-3-O-(3-hydroxytetradecanoyl)-D-glucosamine <=> UDP-2,3-bis(3-hydroxytetradecanoyl)glucosamine. UDP-3-O-(3-hydroxytetradecanoyl)-D-glucosamine + (3R)-3-Hydroxytetradecanoyl-[acyl-carrier protein] <=> UDP-2,3-bis(3-hydroxytetradecanoyl)glucosamine + Acyl-carrier protein (R04550, EC 2.3.1.191). Catalysed by UDP-3-O-[3-hydroxymyristoyl] glucosamine N-acyltransferase: lpxD (NCTC12129_00975).
4) UDP-2,3-bis(3-hydroxytetradecanoyl)glucosamine <=> Lipid X. UDP-2,3-bis(3-hydroxytetradecanoyl)glucosamine + H2O <=> UMP + Lipid X (R04549, EC 3.6.1.54). Catalysed by UDP-2,3-diacylglucosamine hydrolase: lpxH (NCTC12129_03735).
5) UDP-2,3-bis(3-hydroxytetradecanoyl)glucosamine + Lipid X <=> Lipid A disaccharide. UDP-2,3-bis(3-hydroxytetradecanoyl)glucosamine + Lipid X <=> UDP + Lipid A disaccharide (R04606, EC 2.4.1.182). Catalysed by lipid-A-disaccharide synthase: lpxB (NCTC12129_00978).
6) Lipid A disaccharide <=> 2,3,2'3'-Tetrakis(3-hydroxytetradecanoyl)-D-glucosaminyl-1,6-beta-D-glucosamine 1,4'-bisphosphate. ATP + Lipid A disaccharide <=> ADP + 2,3,2'3'-Tetrakis(3-hydroxytetradecanoyl)-D-glucosaminyl-1,6-beta-D-glucosamine 1,4'-bisphosphate (R04657, EC 2.7.1.130). Catalysed by tetraacyldisaccharide 4'-kinase: lpxK (NCTC12129_01852).
7) 2,3,2'3'-Tetrakis(3-hydroxytetradecanoyl)-D-glucosaminyl-1,6-beta-D-glucosamine 1,4'-bisphosphate <=> 3-Deoxy-D-manno-octulosonyl-lipid IV(A). 2,3,2'3'-Tetrakis(3-hydroxytetradecanoyl)-D-glucosaminyl-1,6-beta-D-glucosamine 1,4'-bisphosphate + CMP-3-deoxy-D-manno-octulosonate <=> 3-Deoxy-D-manno-octulosonyl-lipid IV(A) + CMP (R04658, EC 2.4.99.12). Catalysed by 3-deoxy-D-manno-octulosonic-acid transferase: kdtA (NCTC12129_04887).
8) 3-Deoxy-D-manno-octulosonyl-lipid IV(A) <=> KDO2-lipid IVA. 3-Deoxy-D-manno-octulosonyl-lipid IV(A) + CMP-3-deoxy-D-manno-octulosonate <=> KDO2-lipid IVA + CMP (R05074, EC 2.4.99.13). Catalysed by 3-deoxy-D-manno-octulosonic-acid transferase: kdtA.
9) KDO2-lipid IVA <=> Lauroyl-KDO2-lipid IV(A). Reaction R05146. No gene is listed for this step.
10) Lauroyl-KDO2-lipid IV(A) <=> KDO2-lipid A. Tetradecanoyl-[acp] + Lauroyl-KDO2-lipid IV(A) <=> KDO2-lipid A + Acyl-carrier protein (R05075, EC 2.3.1.243). Catalysed by lauroyl-Kdo2-lipid IVA myristoyltransferase: msbB (NCTC12129_01988).

C5 isoprenoid biosynthesis, non-mevalonate pathway (module M00096, partly present):
1) D-Glyceraldehyde 3-phosphate + Pyruvate <=> 1-Deoxy-D-xylulose 5-phosphate. Pyruvate + D-Glyceraldehyde 3-phosphate <=> 1-Deoxy-D-xylulose 5-phosphate + CO2 (R05636, EC 2.2.1.7). Catalysed by 1-deoxy-D-xylulose-5-phosphate synthase: dxs_1 (NCTC12129_01205).
2) 1-Deoxy-D-xylulose 5-phosphate <=> 2-C-Methyl-D-erythritol 4-phosphate. 2-C-Methyl-D-erythritol 4-phosphate + NADP+ <=> 1-Deoxy-D-xylulose 5-phosphate + NADPH + H+ (R05688, EC 1.1.1.267). Catalysed by 1-deoxy-D-xylulose-5-phosphate reductoisomerase: dxr (NCTC12129_00968).
3) 2-C-Methyl-D-erythritol 4-phosphate <=> 4-(Cytidine 5'-diphospho)-2-C-methyl-D-erythritol. 2-C-Methyl-D-erythritol 4-phosphate + CTP <=> 4-(Cytidine 5'-diphospho)-2-C-methyl-D-erythritol + Diphosphate (R05633, EC 2.7.7.60). Catalysed by 2-C-methyl-D-erythritol 4-phosphate cytidylyltransferase: ispD (NCTC12129_03948).
4) 4-(Cytidine 5'-diphospho)-2-C-methyl-D-erythritol <=> 2-Phospho-4-(cytidine 5'-diphospho)-2-C-methyl-D-erythritol. 4-(Cytidine 5'-diphospho)-2-C-methyl-D-erythritol + ATP <=> 2-Phospho-4-(cytidine 5'-diphospho)-2-C-methyl-D-erythritol + ADP (R05634, EC 2.7.1.148). Catalysed by 4-diphosphocytidyl-2-C-methyl-D-erythritol kinase: ispE (NCTC12129_03016).
5) 2-Phospho-4-(cytidine 5'-diphospho)-2-C-methyl-D-erythritol <=> 2-C-Methyl-D-erythritol 2,4-cyclodiphosphate. 2-Phospho-4-(cytidine 5'-diphospho)-2-C-methyl-D-erythritol <=> 2-C-Methyl-D-erythritol 2,4-cyclodiphosphate + CMP (R05637, EC 4.6.1.12). Catalysed by 2-C-methyl-D-erythritol 2,4-cyclodiphosphate synthase: ispF (NCTC12129_03947).
6) 2-C-Methyl-D-erythritol 2,4-cyclodiphosphate <=> 1-Hydroxy-2-methyl-2-butenyl 4-diphosphate. Reaction R08689 or R10859. No gene is listed for this step.
7) 1-Hydroxy-2-methyl-2-butenyl 4-diphosphate <=> Isopentenyl diphosphate. 1-Hydroxy-2-methyl-2-butenyl 4-diphosphate + 2 Reduced ferredoxin + 2 H+ <=> Isopentenyl diphosphate + 2 Oxidized ferredoxin + H2O (R05884, EC 1.17.7.4). Catalysed by 4-hydroxy-3-methylbut-2-en-1-yl diphosphate reductase: ispH (NCTC12129_04245).
8) Isopentenyl diphosphate <=> Dimethylallyl diphosphate (R01123, EC 5.3.3.2). Catalysed by isopentenyl-diphosphate Delta-isomerase: fni (NCTC12129_03056).

Thiamine biosynthesis, prokaryotes, AIR (+ DXP/tyrosine) => TMP/TPP (module M00127, partly present):
1) Sulfur-carrier protein <=> Adenylyl-[sulfur-carrier protein]. Reaction R07459. No gene is listed for this step.
2) Adenylyl-[sulfur-carrier protein] <=> Thiocarboxy-[sulfur-carrier protein]. [Enzyme]-S-sulfanylcysteine + Adenylyl-[sulfur-carrier protein] + Reduced acceptor <=> AMP + Thiocarboxy-[sulfur-carrier protein] + [Enzyme]-cysteine + Acceptor (R07461, EC 2.8.1.4). Catalysed by tRNA uracil 4-sulfurtransferase: thiI_2 (NCTC12129_01210).
3) New starting compound: L-Tyrosine <=> Iminoglycine. L-Tyrosine + S-Adenosyl-L-methionine + Reduced acceptor <=> Iminoglycine + 4-Cresol + 5'-Deoxyadenosine + L-Methionine + Acceptor (R10246, EC 4.1.99.19). Catalysed by 2-iminoacetate synthase: thiH_2 (NCTC12129_04662).
4) 1-Deoxy-D-xylulose 5-phosphate + Iminoglycine + Thiocarboxy-[sulfur-carrier protein] <=> 2-[(2R,5Z)-2-Carboxy-4-methylthiazol-5(2H)-ylidene]ethyl phosphate. Reaction R10247. No gene is listed for this step.
5) 2-[(2R,5Z)-2-Carboxy-4-methylthiazol-5(2H)-ylidene]ethyl phosphate <=> 2-(2-Carboxy-4-methylthiazol-5-yl)ethyl phosphate. Reaction R09977. No gene is listed for this step.
6) New starting compound: Aminoimidazole ribotide <=> 4-Amino-2-methyl-5-(phosphooxymethyl)pyrimidine. Aminoimidazole ribotide + S-Adenosyl-L-methionine <=> 4-Amino-2-methyl-5-(phosphooxymethyl)pyrimidine + 5'-Deoxyadenosine + L-Methionine + Formate + CO (R03472, EC 4.1.99.17). Catalysed by phosphomethylpyrimidine synthase: thiC_2 (NCTC12129_04655).
7) 4-Amino-2-methyl-5-(phosphooxymethyl)pyrimidine <=> 4-Amino-5-hydroxymethyl-2-methylpyrimidine diphosphate. Reaction R04509 (thiD), as in step 3 of module M00899.
8) 4-Amino-5-hydroxymethyl-2-methylpyrimidine diphosphate + 2-(2-Carboxy-4-methylthiazol-5-yl)ethyl phosphate <=> Thiamin monophosphate. 4-Amino-5-hydroxymethyl-2-methylpyrimidine diphosphate + 2-(2-Carboxy-4-methylthiazol-5-yl)ethyl phosphate <=> Thiamin monophosphate + Diphosphate + CO2 (R10712, EC 2.5.1.3). Catalysed by thiamine-phosphate pyrophosphorylase: thiE.
9) Thiamin monophosphate <=> Thiamin diphosphate. ATP + Thiamin monophosphate <=> ADP + Thiamin diphosphate (R00617, EC 2.7.4.16). Catalysed by thiamine-monophosphate kinase: thiL (NCTC12129_01203).

Methylcitrate cycle (module M00982, partly present):
1) Oxaloacetate + Propanoyl-CoA <=> 2-Methylcitrate. Reaction R00931. No gene is listed for this step.
2) 2-Methylcitrate <=> 2-Methyl-trans-aconitate. Reaction R11263. No gene is listed for this step.
3) 2-Methyl-trans-aconitate <=> (Z)-But-2-ene-1,2,3-tricarboxylate. Reaction R11264. No gene is listed for this step.
4) (Z)-But-2-ene-1,2,3-tricarboxylate <=> (2S,3R)-3-Hydroxybutane-1,2,3-tricarboxylate. (2S,3R)-3-Hydroxybutane-1,2,3-tricarboxylate <=> (Z)-But-2-ene-1,2,3-tricarboxylate + H2O (R04425, EC 4.2.1.99). Catalysed by aconitate hydratase 2 / 2-methylisocitrate dehydratase: acnB; aconitate hydratase A / 2-methylisocitrate dehydratase: acnA_3, acnA_2.
5) (2S,3R)-3-Hydroxybutane-1,2,3-tricarboxylate <=> Succinate. (2S,3R)-3-Hydroxybutane-1,2,3-tricarboxylate <=> Pyruvate + Succinate (R00409, EC 4.1.3.30). Catalysed by isocitrate/methylisocitrate lyase: aceA.
6) Succinate <=> Fumarate. Reaction R02164 (sdhA, sdhB, sdhC, sdhD, frdA, frdB, frdC, frdD), as in step 8 of module M00009.
7) Fumarate <=> (S)-Malate. Reaction R01082 (ydhZ, fumA, fumC, yggD), as in step 9 of module M00009.
8) (S)-Malate <=> Oxaloacetate. Reaction R00342 (mdh_1), as in step 10 of module M00009.

Lysine degradation, bacteria, L-lysine => succinate (module M00956, partly present):
1) L-Lysine <=> Cadaverine. L-Lysine <=> Cadaverine + CO2 (R00462, EC 4.1.1.18). Catalysed by lysine decarboxylase: ldcC (NCTC12129_00982), cadA (NCTC12129_00987).
2) Cadaverine <=> 5-Aminopentanal. Cadaverine + 2-Oxoglutarate <=> 5-Aminopentanal + L-Glutamate (R12214, EC 2.6.1.82). Catalysed by putrescine aminotransferase: patA (NCTC12129_00716).
3) 5-Aminopentanal <=> 5-Aminopentanoate. 5-Aminopentanal + NAD+ + H2O <=> 5-Aminopentanoate + NADH + H+ (R12215, EC 1.2.1.19). Catalysed by aminobutyraldehyde dehydrogenase: ydcW (NCTC12129_02711).
4) 5-Aminopentanoate <=> 5-Oxopentanoate. Reaction R02274. No gene is listed for this step.
5) 5-Oxopentanoate <=> Glutarate. 5-Oxopentanoate + NAD+ + H2O <=> Glutarate + NADH + H+ (R02401, EC 1.2.1.20). Catalysed by succinate-semialdehyde dehydrogenase / glutarate-semialdehyde dehydrogenase: gabD_2 (NCTC12129_00538).
6) Glutarate + 2-Oxoglutarate <=> (S)-2-Hydroxyglutarate + Succinate. Reaction R12216. No gene is listed for this step.
7) (S)-2-Hydroxyglutarate <=> 2-Oxoglutarate. Reaction R12217. No gene is listed for this step.

GABA (gamma-Aminobutyrate) shunt (module M00027, partly present):
1) L-Glutamate <=> 4-Aminobutanoate. Reaction R00261. No gene is listed for this step.
2) 4-Aminobutanoate <=> Succinate semialdehyde. 4-Aminobutanoate + 2-Oxoglutarate <=> Succinate semialdehyde + L-Glutamate (R01648, EC 2.6.1.19). Catalysed by 4-aminobutyrate aminotransferase: goaG (NCTC12129_00320).
3) Succinate semialdehyde <=> Succinate. Succinate semialdehyde + NAD+ + H2O <=> Succinate + NADH + H+ (R00713, EC 1.2.1.16, 1.2.1.24). Catalysed by succinate-semialdehyde dehydrogenase / glutarate-semialdehyde dehydrogenase: gabD_2; succinate-semialdehyde dehydrogenase: yneI (NCTC12129_02627). Alternatively: Succinate semialdehyde + NADP+ + H2O <=> Succinate + NADPH + H+ (R00714, EC 1.2.1.16, 1.2.1.79). Catalysed by succinate-semialdehyde dehydrogenase / glutarate-semialdehyde dehydrogenase: gabD_2; succinate-semialdehyde dehydrogenase: yneI.

ADP-LDmanHep biosynthesis, sedoheptulose-7P => ADP-LDmanHep (module M00064, partly present):
1) Sedoheptulose 7-phosphate <=> D-glycero-beta-D-manno-Heptose 7-phosphate (R05645, EC 5.3.1.28). Catalysed by D-sedoheptulose 7-phosphate isomerase: gmhA (NCTC12129_01027).
2) D-glycero-beta-D-manno-Heptose 7-phosphate <=> D-glycero-beta-D-manno-Heptose 1,7-bisphosphate. Reaction R05646. No gene is listed for this step.
3) D-glycero-beta-D-manno-Heptose 1,7-bisphosphate <=> D-glycero-beta-D-manno-Heptose 1-phosphate. D-glycero-beta-D-manno-Heptose 1,7-bisphosphate + H2O <=> D-glycero-beta-D-manno-Heptose 1-phosphate + Orthophosphate (R05647, EC 3.1.3.82). Catalysed by D-glycero-D-manno-heptose 1,7-bisphosphate phosphatase: gmhB (NCTC12129_01001).
4) D-glycero-beta-D-manno-Heptose 1-phosphate <=> ADP-D-glycero-beta-D-manno-heptose. Reaction R05644. No gene is listed for this step.
5) ADP-D-glycero-beta-D-manno-heptose <=> ADP-L-glycero-beta-D-manno-heptose (R05176, EC 5.1.3.20). Catalysed by ADP-L-glycero-D-manno-heptose 6-epimerase: rfaD (NCTC12129_04877).

C1-unit interconversion, prokaryotes (module M00140, partly present):
1) Tetrahydrofolate <=> 5,10-Methylenetetrahydrofolate. 5,10-Methylenetetrahydrofolate + Glycine + H2O <=> Tetrahydrofolate + L-Serine (R00945, EC 2.1.2.1). Catalysed by glycine hydroxymethyltransferase: glyA_2 (NCTC12129_01286).
2) 5,10-Methylenetetrahydrofolate <=> 5,10-Methenyltetrahydrofolate. 5,10-Methylenetetrahydrofolate + NADP+ <=> 5,10-Methenyltetrahydrofolate + NADPH (R01220, EC 1.5.1.5). Catalysed by methylenetetrahydrofolate dehydrogenase (NADP+) / methenyltetrahydrofolate cyclohydrolase: folD (NCTC12129_03721).
3) 5,10-Methenyltetrahydrofolate <=> 10-Formyltetrahydrofolate. 5,10-Methenyltetrahydrofolate + H2O <=> 10-Formyltetrahydrofolate + H+ (R01655, EC 3.5.4.9). Catalysed by methylenetetrahydrofolate dehydrogenase (NADP+) / methenyltetrahydrofolate cyclohydrolase: folD.
4) 10-Formyltetrahydrofolate <=> Tetrahydrofolate. Reaction R00943. No gene is listed for this step.

Histidine degradation, histidine => N-formiminoglutamate => glutamate (module M00045, partly present):
1) L-Histidine <=> Urocanate. Reaction R01168. No gene is listed for this step.
2) Urocanate <=> 4-Imidazolone-5-propanoate. 4-Imidazolone-5-propanoate <=> Urocanate + H2O (R02914, EC 4.2.1.49). Catalysed by urocanate hydratase: hutU (NCTC12129_03440).
3) 4-Imidazolone-5-propanoate <=> N-Formimino-L-glutamate. 4-Imidazolone-5-propanoate + H2O <=> N-Formimino-L-glutamate (R02288, EC 3.5.2.7). Catalysed by imidazolonepropionase: hutI (NCTC12129_03444).
4) N-Formimino-L-glutamate <=> N-Formyl-L-glutamate. Reaction R02286. No gene is listed for this step.
5) N-Formyl-L-glutamate <=> L-Glutamate. Reaction R00525. No gene is listed for this step.
* Alternative to steps 4-5: N-Formimino-L-glutamate <=> L-Glutamate. N-Formimino-L-glutamate + H2O <=> L-Glutamate + Formamide (R02285, EC 3.5.3.8). Catalysed by formiminoglutamase: hutG (NCTC12129_03442).

Isoleucine biosynthesis, pyruvate => 2-oxobutanoate (module M00535, partly present):
1) Pyruvate <=> (R)-2-Methylmalate. Reaction R07399. No gene is listed for this step.
2) (R)-2-Methylmalate <=> 2-Methylmaleate. (R)-2-Methylmalate <=> 2-Methylmaleate + H2O (R03896, EC 4.2.1.35). Catalysed by 3-isopropylmalate/(R)-2-methylmalate dehydratase large subunit: leuC; 3-isopropylmalate/(R)-2-methylmalate dehydratase small subunit: leuD.
3) 2-Methylmaleate <=> D-erythro-3-Methylmalate. 2-Methylmaleate + H2O <=> D-erythro-3-Methylmalate (R03898, EC 4.2.1.35). Catalysed by 3-isopropylmalate/(R)-2-methylmalate dehydratase large subunit: leuC; 3-isopropylmalate/(R)-2-methylmalate dehydratase small subunit: leuD.
4) D-erythro-3-Methylmalate <=> 2-Oxobutanoate. 2-Oxobutanoate + CO2 + NADH + H+ <=> D-erythro-3-Methylmalate + NAD+ (R00994, EC 1.1.1.85). Catalysed by 3-isopropylmalate dehydrogenase: leuB.

Cysteine biosynthesis, methionine => cysteine (module M00609, partly present):
1) L-Methionine <=> S-Adenosyl-L-methionine. Orthophosphate + Diphosphate + S-Adenosyl-L-methionine <=> ATP + L-Methionine + H2O (R00177, EC 2.5.1.6). Catalysed by S-adenosylmethionine synthetase: metK_1 (NCTC12129_00746), metK_2 (NCTC12129_04134).
2) S-Adenosyl-L-methionine <=> S-Adenosyl-L-homocysteine. Reaction R10404. No gene is listed for this step.
3) S-Adenosyl-L-homocysteine <=> S-Ribosyl-L-homocysteine. S-Adenosyl-L-homocysteine + H2O <=> S-Ribosyl-L-homocysteine + Adenine (R00194, EC 3.2.2.9). Catalysed by adenosylhomocysteine nucleosidase: pfs (NCTC12129_00954).
4) S-Ribosyl-L-homocysteine <=> L-Homocysteine. S-Ribosyl-L-homocysteine <=> (S)-4,5-Dihydroxypentane-2,3-dione + L-Homocysteine (R01291, EC 4.4.1.21). Catalysed by S-ribosylhomocysteine lyase: luxS (NCTC12129_03923).
5) L-Homocysteine <=> L-Cystathionine. Reaction R10305. No gene is listed for this step.
6) L-Cystathionine <=> L-Cysteine. Reaction R01001. No gene is listed for this step.

Sulfoquinovose degradation, sulfoglycolytic Embden-Meyerhof pathway, beta-sulfoquinovose => (S)-DHPS (module M01049, partly present):
1) 6-Sulfo-beta-D-quinovose <=> 6-Deoxy-6-sulfo-D-fructose. Reaction R10765. No gene is listed for this step.
2) 6-Deoxy-6-sulfo-D-fructose <=> 6-Deoxy-6-sulfo-D-fructose 1-phosphate. ATP + 6-Deoxy-6-sulfo-D-fructose <=> ADP + 6-Deoxy-6-sulfo-D-fructose 1-phosphate (R10970, EC 2.7.1.184). Catalysed by sulfofructose kinase: yihV_2 (NCTC12129_04957).
3) 6-Deoxy-6-sulfo-D-fructose 1-phosphate <=> (2S)-3-Sulfolactaldehyde. 6-Deoxy-6-sulfo-D-fructose 1-phosphate <=> Glycerone phosphate + (2S)-3-Sulfolactaldehyde (R10760, EC 4.1.2.57). Catalysed by sulfofructosephosphate aldolase: yihT (NCTC12129_04954).
4) (2S)-3-Sulfolactaldehyde <=> (2S)-2,3-Dihydroxypropane-1-sulfonate. (2S)-2,3-Dihydroxypropane-1-sulfonate + NAD+ <=> (2S)-3-Sulfolactaldehyde + NADH + H+ (R10719, EC 1.1.1.373). Catalysed by 4-hydroxybutyrate dehydrogenase / sulfolactaldehyde 3-reductase: garR_2 (NCTC12129_04955).

GDP-DDmanHep biosynthesis, sedoheptulose-7P => GDP-DDmanHep (module M01028, partly present):
1) Sedoheptulose 7-phosphate <=> D-glycero-alpha-D-manno-Heptose 7-phosphate (R09769, EC 5.3.1.28). Catalysed by D-sedoheptulose 7-phosphate isomerase: gmhA.
2) D-glycero-alpha-D-manno-Heptose 7-phosphate <=> D-glycero-alpha-D-manno-Heptose 1,7-bisphosphate. Reaction R09770. No gene is listed for this step.
3) D-glycero-alpha-D-manno-Heptose 1,7-bisphosphate <=> D-glycero-alpha-D-manno-Heptose 1-phosphate. D-glycero-alpha-D-manno-Heptose 1,7-bisphosphate + H2O <=> D-glycero-alpha-D-manno-Heptose 1-phosphate + Orthophosphate (R09771, EC 3.1.3.83). Catalysed by D-glycero-D-manno-heptose 1,7-bisphosphate phosphatase: gmhB.
4) D-glycero-alpha-D-manno-Heptose 1-phosphate <=> GDP-D-glycero-alpha-D-manno-heptose. Reaction R09772. No gene is listed for this step.

Lutein biosynthesis, plants, lycopene => lutein (module M01040, partly present):
1) Lycopene <=> delta-Carotene. Reaction R06963. No gene is listed for this step.
2) delta-Carotene <=> alpha-Carotene (R06962, EC 5.5.1.19). Catalysed by lycopene beta-cyclase: crtL.
3) alpha-Carotene <=> Zeinoxanthin. alpha-Carotene + 2 Reduced ferredoxin + H+ + Oxygen <=> Zeinoxanthin + 2 Oxidized ferredoxin + H2O (R07530, EC 1.14.15.24). Catalysed by beta-carotene 3-hydroxylase: NCTC12129_03061.
4) Zeinoxanthin <=> Lutein. Reaction R07531. No gene is listed for this step.

Further reactions:
* 3-Oxopropanoate <=> 3-Hydroxypropanoate. 3-Hydroxypropanoate + NADP+ <=> 3-Oxopropanoate + NADPH + H+ (R09289, EC 1.1.1.-). Catalysed by 3-hydroxy acid dehydrogenase / malonic semialdehyde reductase: ydfG (NCTC12129_02523).
* 3-Hydroxypropionyl-CoA <=> Propenoyl-CoA. 3-Hydroxypropionyl-CoA <=> Propenoyl-CoA + H2O (R03045, EC 4.2.1.17). Catalysed by 3-hydroxyacyl-CoA dehydrogenase / enoyl-CoA hydratase / 3-hydroxybutyryl-CoA epimerase: fadJ; 3-hydroxyacyl-CoA dehydrogenase / enoyl-CoA hydratase / 3-hydroxybutyryl-CoA epimerase / enoyl-CoA isomerase: fadB.
